Cardiolipin Biosynthesis CL(i-12:0/18:0/18:2(9Z,11Z)/19:0) (SMP0320251)

Organism: Mus musculus
Category: Metabolite Pathway / Metabolic

Summary
Cardiolipin (CL) is an important component of the inner mitochondrial membrane where it constitutes about 20% of the total lipid composition. It is essential for the optimal function of numerous enzymes that are involved in mitochondrial energy metabolism (Wikipedia). Cardiolipin biosynthesis occurs mainly in the mitochondria, but there also exists an alternative synthesis route for CDP-diacylglycerol that takes place in the endoplasmic reticulum. This second route may supplement this pathway. All membrane-localized enzymes are coloured dark green in the image. First, dihydroxyacetone phosphate (or glycerone phosphate) from glycolysis is used by the cytosolic enzyme glycerol-3-phosphate dehydrogenase [NAD(+)] to synthesize sn-glycerol 3-phosphate. Second, the mitochondrial outer membrane enzyme glycerol-3-phosphate acyltransferase esterifies an acyl-group to the sn-1 position of sn-glycerol 3-phosphate to form 1-acyl-sn-glycerol 3-phosphate (lysophosphatidic acid or LPA). Third, the enzyme 1-acyl-sn-glycerol-3-phosphate acyltransferase converts LPA into phosphatidic acid (PA or 1,2-diacyl-sn-glycerol 3-phosphate) by esterifying an acyl-group to the sn-2 position of the glycerol backbone. PA is then transferred to the inner mitochondrial membrane to continue cardiolipin synthesis. Fourth, magnesium-dependent phosphatidate cytidylyltransferase catalyzes the conversion of PA into CDP-diacylglycerol. Fifth, CDP-diacylglycerol--glycerol-3-phosphate 3-phosphatidyltransferase synthesizes phosphatidylglycerophosphate (PGP). Sixth, phosphatidylglycerophosphatase and protein-tyrosine phosphatase dephosphorylates PGP to form phosphatidylglycerol (PG). Last, cardiolipin synthase catalyzes the synthesis of cardiolipin by transferring a phosphatidyl group from a second CDP-diacylglycerol to PG. It requires a divalent metal cation cofactor.

Proteins
Glycerol-3-phosphate dehydrogenase [NAD(+)], cytoplasmic (Gpd1, P13707); Glycerol-3-phosphate dehydrogenase [NAD(+)], cytoplasmic (Gpd1, Q5DTS5); 1-Acyl-sn-glycerol-3-phosphate acyltransferase epsilon (Agpat5, Q9D1E8); 1-acyl-sn-glycerol-3-phosphate acyltransferase epsilon (Agpat5, Q8CGN6); Phosphatidate cytidylyltransferase 2 (Cds2, Q99L43); Phosphatidate cytidylyltransferase 2 (Cds2, Q6NSU1); CDP-diacylglycerol--glycerol-3-phosphate 3-phosphatidyltransferase, mitochondrial (Pgs1, Q8BHF7); CDP-diacylglycerol--glycerol-3-phosphate 3-phosphatidyltransferase, mitochondrial (Pgs1, Q8R4R7); Phosphatidylglycerophosphatase and protein-tyrosine phosphatase 1 (Ptpmt1, Q66GT5); Phosphatidylglycerophosphatase and protein-tyrosine phosphatase 1 (Ptpmt1, Q9D622); Glycerol-3-phosphate acyltransferase; Cardiolipin synthase

Genes in the diagram
Gpam, Crls1

Metabolites
Coenzyme A; Cytidine monophosphate; Cytidine triphosphate; Dihydroxyacetone phosphate; Glycerol 3-phosphate; Hydrogen Ion; Isododecanoyl-CoA; LysoPA(i-12:0/0:0); NAD; NADH; PG(16:0/16:0); Phosphate; Pyrophosphate; Stearoyl-CoA; Water

Reactions among these elements
1. Dihydroxyacetone phosphate + NADH => Glycerol 3-phosphate + NAD; enzyme: Glycerol-3-phosphate dehydrogenase [NAD(+)], cytoplasmic (Gpd1)
2. Isododecanoyl-CoA + Glycerol 3-phosphate => Coenzyme A + LysoPA(i-12:0/0:0); enzyme: Glycerol-3-phosphate acyltransferase

References
PMID 3027100, PMID 3755721, PMID 3015943, PMID 1721057, PMID 16682971, PMID 16141072